AGORA 1.03 Pseudomonas alcaliphila 34: Nucleotide interconversion
Organism: Pseudomonas alcaliphila 34
65 reactions and 43 genes.

reaction | equation | compartment | EC | gene rule | PMID
Adenylate Kinase | AMP + ATP ⇌ 2 ADP | cytosol | 2.7.4.3 | 1248438.3.peg.350 | -
adenylate kinase (Inorganic triphosphate) | AMP + triphosphate(5-) ⇌ ADP + Diphosphate | cytosol | 2.7.4.3 | g.25866.CDS.22 | -
Adentylate Kinase (GTP) | AMP + GTP ⇌ ADP + GDP | cytosol | 2.7.4.10, 2.7.4.4 | 1248438.3.peg.350 | -
Adenylate Cyclase | ATP → 3,5-cyclic AMP(1-) + Diphosphate | cytosol | 4.6.1.1 | (g.25866.CDS.2418 or g.25866.CDS.3918 or g.25866.CDS.3561) or (g.25866.CDS.3561 or g.25866.CDS.3918 or g.25866.CDS.2418) | -
3, 5-Cyclic-Nucleotide Phosphodiesterase | 3,5-cyclic AMP(1-) + H2O → AMP + H+ | cytosol | 3.1.4.17, 3.1.4.53 | g.25866.CDS.4588 or g.25866.CDS.4774 | -
ADPribose Diphosphatase | ADPribose + H2O → AMP + 2 H+ + alpha-D-Ribose 5-phosphate | cytosol | 3.6.1.13 | g.25866.CDS.4911 | -
Adenylyl-Selenate Kinase | Adenylylselenate + ATP → 3-Phosphoadenylylselenate + ADP + H+ | cytosol | 2.7.1.25 | 1248438.3.peg.2796 or 1248438.3.peg.4493 | -
Adenylosuccinate Synthase | L-aspartate(1-) + GTP + IMP → N6-(1,2-Dicarboxyethyl)-AMP + GDP + 2 H+ + phosphate | cytosol | 6.3.4.4 | 1248438.3.peg.4200 | -
AMP nucleosidase | AMP + H2O → Adenine + alpha-D-Ribose 5-phosphate | cytosol | 3.2.2.4 | g.25866.CDS.747 | -
Purine-Nucleoside Phosphorylase (Adenosine) | Adenosine + phosphate ⇌ Adenine + alpha-D-Ribose 1-phosphate | cytosol | 2.4.2.1 | g.25866.CDS.1824 | -
Purine-Nucleoside Phosphorylase (Xanthosine) | phosphate + xanthosine ⇌ alpha-D-Ribose 1-phosphate + Xanthine | cytosol | 2.4.2.-, 2.4.2.1 | g.25866.CDS.1824 | -
Ap4A hydrolase | P(1),P(4)-bis(5-adenosyl) tetraphosphate(4-) + H2O → 2 ADP + 2 H+ | cytosol | 3.6.1.41 | g.25866.CDS.282 | -
3, 5-Bisphosphate Nucleotidase | H2O + adenosine 3,5-bismonophosphate(4-) → AMP + phosphate | cytosol | 3.1.3.7, 3.1.3.97 | g.25866.CDS.3327 | -
Cytidylate Kinase (CMP) | ATP + CMP ⇌ ADP + CDP | cytosol | 2.7.4.14, 2.7.4.25 | g.25866.CDS.2227 | -
adenylate kinase (CTP) | AMP + CTP ⇌ ADP + CDP | cytosol | - | 1248438.3.peg.350 | -
Nucleoside-Diphosphate Kinase (ATP:CDP) | ATP + CDP ⇌ ADP + CTP | cytosol | 2.7.4.6 | g.25866.CDS.295 | -
dCTP deaminase | CTP + H2O + H+ → Ammonium + UTP | cytosol | 3.5.4.13 | g.25866.CDS.3373 | -
CTP Synthase (NH3) | ATP + Ammonium + UTP → ADP + CTP + 2 H+ + phosphate | cytosol | 6.3.4.2 | (g.25866.CDS.319 or g.25866.CDS.2673) or g.25866.CDS.3813 | -
Nucleoside-Diphosphate Kinase (ATP:UDP) | ATP + UDP ⇌ ADP + UTP | cytosol | 2.7.4.6 | 1248438.3.peg.436 | -
Uridine triphosphate:AMP phosphotransferase | AMP + UTP ⇌ ADP + UDP | cytosol | - | 1248438.3.peg.350 | -
Ribonucleoside-Diphosphate Reductase (CDP) | CDP + Reduced thioredoxin → dCDP + H2O + Oxidized thioredoxin | cytosol | 1.17.4.1 | g.25866.CDS.515 or g.25866.CDS.740 | -
adenylate kinase (dCTP) | AMP + dCTP ⇌ ADP + dCDP | cytosol | - | 1248438.3.peg.350 | -
Cytidylate Kinase (dCMP) | ATP + dCMP ⇌ ADP + dCDP | cytosol | 2.7.4.13, 2.7.4.14, 2.7.4.25 | g.25866.CDS.2227 | -
Nucleoside-Diphosphate Kinase (ATP:dCDP) | ATP + dCDP ⇌ ADP + dCTP | cytosol | 2.7.4.6 | g.25866.CDS.295 | -
dCTP deaminase | dCTP + H2O + H+ → dUTP + Ammonium | cytosol | 3.5.4.13 | g.25866.CDS.3373 | -
adenylate kinase (dUTP) | AMP + dUTP ⇌ ADP + dUDP | cytosol | - | 1248438.3.peg.350 | -
Nucleoside-Diphosphate Kinase (ATP:dUDP) | ATP + dUDP ⇌ ADP + dUTP | cytosol | 2.7.4.6 | g.25866.CDS.295 | -
ATP:dUMP Phosphotransferase | ATP + dUMP ⇌ ADP + dUDP | cytosol | - | g.25866.CDS.1044 or g.25866.CDS.2572 | -
Deoxyguanylate Kinase (dGMP:ATP) | ATP + dGMP ⇌ ADP + dGDP | cytosol | 2.7.4.12, 2.7.4.13, 2.7.4.8 | (g.25866.CDS.1044 or g.25866.CDS.2572) or (g.25866.CDS.2572 or g.25866.CDS.1044) | -
adenylate kinase (dGTP) | AMP + dGTP ⇌ ADP + dGDP | cytosol | - | 1248438.3.peg.350 | -
Nucleoside-Diphosphate Kinase (ATP:dGDP) | ATP + dGDP ⇌ ADP + dGTP | cytosol | 2.7.4.6 | g.25866.CDS.295 | -
Deoxyuridine Phosphorylase | Deoxyuridine + phosphate ⇌ 2-Deoxy-D-ribose 1-phosphate + uracil | cytosol | 2.4.2.1, 2.4.2.2, 2.4.2.3 | g.25866.CDS.1824 | -
hypoxanthine dehydrogenase | H2O + Hypoxanthine + NAD+ → H+ + NADH + Xanthine | cytosol | 1.17.1.4 | g.25866.CDS.4688 or g.25866.CDS.4572 or g.25866.CDS.4572 | -
IMP Dehydrogenase | H2O + IMP + NAD+ → H+ + NADH + Xanthosine 5-phosphate | cytosol | 1.1.1.205 | 1248438.3.peg.1126 or 1248438.3.peg.298 or 1248438.3.peg.415 | -
GMP Synthase | ATP + L-glutamine + H2O + Xanthosine 5-phosphate → AMP + L-glutamate(1-) + GMP + 2 H+ + Diphosphate | cytosol | 6.3.5.2 | 1248438.3.peg.414 | -
Guanylate Kinase (GMP:ATP) | ATP + GMP ⇌ ADP + GDP | cytosol | 2.7.4.8 | (g.25866.CDS.2572 or g.25866.CDS.1044) or (g.25866.CDS.2572 or g.25866.CDS.1044) | -
guanylate kinase (GMPdATP) | dATP + GMP ⇌ dADP + GDP | cytosol | 2.7.4.8 | g.25866.CDS.2572 or g.25866.CDS.1044 | -
adenylate kinase (dATP) | AMP + dATP ⇌ ADP + dADP | cytosol | - | 1248438.3.peg.350 | -
Nucleoside-Diphosphate Kinase (ATP:dADP) | ATP + dADP ⇌ ADP + dATP | cytosol | 2.7.4.6 | g.25866.CDS.295 | -
ATP:AMP Phosphotransferase Ec:2.7.4.11 | ATP + dAMP(2-) ⇌ ADP + dADP | cytosol | - | g.25866.CDS.22 | -
5-Nucleotidase (GMP) | GMP + H2O → Guanosine + phosphate | cytosol | 3.1.3.5 | g.25866.CDS.2382 or g.25866.CDS.3190 | -
Guanosine Aminohydrolase | Guanosine + H2O + H+ ⇌ Ammonium + xanthosine | cytosol | 3.5.4.15 | g.25866.CDS.4031 | -
5-Nucleotidase (XMP) | H2O + Xanthosine 5-phosphate → phosphate + xanthosine | cytosol | 3.1.3.5 | g.25866.CDS.3190 or g.25866.CDS.2382 | -
Nucleoside-Diphosphate Kinase (ATP:GDP) | ATP + GDP ⇌ ADP + GTP | cytosol | 2.7.4.6 | g.25866.CDS.295 | -
5-Nucleotidase (dAMP) | dAMP(2-) + H2O → 2-deoxyadenosine + phosphate | cytosol | 3.1.3.5, 3.1.3.89 | g.25866.CDS.2382 or g.25866.CDS.3190 | -
Deoxyadenosine Deaminase | 2-deoxyadenosine + H2O + H+ → Deoxyinosine + Ammonium | cytosol | 3.5.4.4 | g.25866.CDS.845 | -
5-Nucleotidase (AMP) | AMP + H2O → Adenosine + phosphate | cytosol | 3.1.3.5 | g.25866.CDS.2382 or g.25866.CDS.3190 | -
Adenosine Kinase | Adenosine + ATP → ADP + AMP + H+ | cytosol | 2.7.1.20, 2.7.1.74 | g.25866.CDS.4854 | -
5-Nucleotidase (dGMP) | dGMP + H2O → Deoxyguanosine + phosphate | cytosol | 3.1.3.5, 3.1.3.89 | g.25866.CDS.3190 or g.25866.CDS.2382 | -
3, 5-Cyclic-Nucleotide Phosphodiesterase | 3,5-cyclic GMP(1-) + H2O → GMP + H+ | cytosol | 3.1.4.17, 3.1.4.35 | g.25866.CDS.4774 or g.25866.CDS.4588 | -
guanosine-3,5-bis(diphosphate) 3-diphosphatase | H2O + Guanosine 3,5-bis(diphosphate) → GDP + Diphosphate | cytosol | 3.1.7.2 | g.25866.CDS.1037 | -
Ribonucleoside-Diphosphate Reductase (ADP) | ADP + Reduced thioredoxin → dADP + H2O + Oxidized thioredoxin | cytosol | 1.17.4.1 | g.25866.CDS.515 or g.25866.CDS.740 | -
Ribonucleoside-Diphosphate Reductase (GDP) | GDP + Reduced thioredoxin → dGDP + H2O + Oxidized thioredoxin | cytosol | 1.17.4.1 | g.25866.CDS.515 or g.25866.CDS.740 | -
Ribonucleoside-Diphosphate Reductase (UDP) | Reduced thioredoxin + UDP → dUDP + H2O + Oxidized thioredoxin | cytosol | 1.17.4.1 | g.25866.CDS.515 or g.25866.CDS.740 | -
Sulfate Adenylyltransferase | ATP + H+ + sulfate → 5-adenylyl sulfate(2-) + Diphosphate | cytosol | 2.7.7.4 | g.25866.CDS.4236 or g.25866.CDS.4443 | -
Adenylyl-Sulfate Kinase | 5-adenylyl sulfate(2-) + ATP → ADP + H+ + Phosphoadenosine phosphosulfate | cytosol | 2.7.1.25 | 1248438.3.peg.2796 or 1248438.3.peg.4493 | -
Thymidine Kinase (ATP:Thymidine) | ATP + Thymidine → ADP + dTMP + H+ | cytosol | 2.7.1.145, 2.7.1.21 | - | -
DTMP Kinase | ATP + dTMP → ADP + dTDP | cytosol | 2.7.4.12, 2.7.4.13, 2.7.4.9 | g.25866.CDS.3152 | -
adenylate kinase (dTTP) | AMP + dTTP ⇌ ADP + dTDP | cytosol | - | 1248438.3.peg.350 | -
Nucleoside-Diphosphate Kinase (ATP:dTDP) | ATP + dTDP ⇌ ADP + dTTP | cytosol | 2.7.4.6 | g.25866.CDS.295 | -
Nucleoside triphosphate pyrophosphorylase (dttp) | dTTP + H2O → dTMP + H+ + Diphosphate | cytosol | 3.6.1.19, 3.6.1.9 | - | -
Thymidylate Synthase | dUMP + 5,10-Methylenetetrahydrofolate → 7,8-Dihydrofolate + dTMP | cytosol | 2.1.1.45 | g.25866.CDS.1965 | -
UMP Kinase | ATP + UMP ⇌ ADP + UDP | cytosol | 2.7.4.14, 2.7.4.22, 2.7.4.4 | 1248438.3.peg.32 | -
ITPcytidine 5-phosphotransferase | Cytidine + ITP(3-) → CMP + H+ + IDP(3-) | cytosol | - | g.25866.CDS.2227 | -
Nucleoside-Diphosphate Kinase (ATP:IDP) | ATP + IDP(3-) ⇌ ADP + ITP(3-) | cytosol | 2.7.4.6 | g.25866.CDS.295 | -